Cardiolipin Biosynthesis CL(i-16:0/i-16:0/i-16:0/19:0) (PW467384)

Organism: Homo sapiens
Category: Metabolic

Description:
Cardiolipin (CL) is an important component of the inner mitochondrial membrane where it constitutes about 20% of the total lipid composition. It is essential for the optimal function of numerous enzymes that are involved in mitochondrial energy metabolism (Wikipedia). Cardiolipin biosynthesis occurs mainly in the mitochondria, but there also exists an alternative synthesis route for CDP-diacylglycerol that takes place in the endoplasmic reticulum. This second route may supplement this pathway. All membrane-localized enzymes are coloured dark green in the image. First, dihydroxyacetone phosphate (or glycerone phosphate) from glycolysis is used by the cytosolic enzyme glycerol-3-phosphate dehydrogenase [NAD(+)] to synthesize sn-glycerol 3-phosphate. Second, the mitochondrial outer membrane enzyme glycerol-3-phosphate acyltransferase esterifies an acyl-group to the sn-1 position of sn-glycerol 3-phosphate to form 1-acyl-sn-glycerol 3-phosphate (lysophosphatidic acid or LPA). Third, the enzyme 1-acyl-sn-glycerol-3-phosphate acyltransferase converts LPA into phosphatidic acid (PA or 1,2-diacyl-sn-glycerol 3-phosphate) by esterifying an acyl-group to the sn-2 position of the glycerol backbone. PA is then transferred to the inner mitochondrial membrane to continue cardiolipin synthesis. Fourth, magnesium-dependent phosphatidate cytidylyltransferase catalyzes the conversion of PA into CDP-diacylglycerol. Fifth, CDP-diacylglycerol--glycerol-3-phosphate 3-phosphatidyltransferase synthesizes phosphatidylglycerophosphate (PGP). Sixth, phosphatidylglycerophosphatase and protein-tyrosine phosphatase dephosphorylates PGP to form phosphatidylglycerol (PG). Last, cardiolipin synthase catalyzes the synthesis of cardiolipin by transferring a phosphatidyl group from a second CDP-diacylglycerol to PG. It requires a divalent metal cation cofactor.

Reactions among these elements:
1. Dihydroxyacetone phosphate + NADH => Glycerol 3-phosphate + NAD; enzyme: Glycerol-3-phosphate dehydrogenase [NAD(+)], cytoplasmic (GPD1)

Proteins:
Glycerol-3-phosphate dehydrogenase [NAD(+)], cytoplasmic (GPD1, P21695); 1-Acyl-sn-glycerol-3-phosphate acyltransferase epsilon (AGPAT5, Q9NUQ2); Phosphatidate cytidylyltransferase 2 (CDS2, O95674); CDP-diacylglycerol--glycerol-3-phosphate 3-phosphatidyltransferase, mitochondrial (PGS1, Q32NB8); Phosphatidylglycerophosphatase and protein-tyrosine phosphatase 1 (PTPMT1, Q8WUK0); Cardiolipin synthase (CRLS1, Q9UJA2); Glycerol-3-phosphate acyltransferase

Genes in the diagram:
GPAM

Metabolites:
CDP-DG(i-16:0/i-16:0); Coenzyme A; Cytidine monophosphate; Cytidine triphosphate; Dihydroxyacetone phosphate; Glycerol 3-phosphate; Hydrogen Ion; Isohexadecanoyl-CoA; NAD; NADH; PG(16:0/16:0); Phosphate; Pyrophosphate; Water

References:
PMID 16678169, PMID 21173190, PMID 22409430, PMID 18238778, PMID 16460752